Purine catabolism in Salmonella enterica subsp enterica serovar Agona str 63 H 87
Subsystem of AGORA2 Salmonella enterica subsp enterica serovar Agona str 63 H 87, a genome-scale metabolic model of Salmonella enterica subsp enterica serovar Agona str 63 H 87, version 2.01. It holds 17 reactions and 23 genes.

reaction | equation | compartment | EC | gene rule | PMID
5aizc decarboxylase | 5-amino-1-(5-phospho-D-ribosyl)imidazole-4-carboxylate + H+ -> 5-amino-1-(5-phospho-D-ribosyl)imidazole + CO2 | cytosol | 4.1.1.21 | (SA63_RS04845 and SA63_RS04850) or SA63_RS04850 or SA63_RS04845 | -
5-Hydroxyisourate amidohydrolase | 5-Hydroxyisourate + H2O <-> 5-Hydroxy-2-oxo-4-ureido-2,5-dihydro-1H-imidazole-5-carboxylate + H+ | cytosol | - | WP_000459942.1 or WP_000126601.1 or SA63_RS15535 | -
Adenosine Deaminase | Adenosine + H2O + H+ -> Inosine + Ammonium | cytosol | 3.5.4.4 | SA63_RS16400 or WP_000565565.1 | -
Purine-Nucleoside Phosphorylase (Inosine) | Inosine + phosphate <-> Hypoxanthine + alpha-D-Ribose 1-phosphate | cytosol | 2.4.2.1, 2.4.2.15 | SA63_RS08865 or SA63_RS12555 or (WP_001119748.1 or WP_000224864.1) | -
Purine-Nucleoside Phosphorylase (Deoxyinosine) | Deoxyinosine + phosphate <-> 2-Deoxy-D-ribose 1-phosphate + Hypoxanthine | cytosol | 2.4.2.1, 2.4.2.4 | SA63_RS08865 or SA63_RS12555 or (WP_000224864.1 or WP_001119748.1) | -
Purine-Nucleoside Phosphorylase (Deoxyadenosine) | 2-deoxyadenosine + phosphate <-> 2-Deoxy-D-ribose 1-phosphate + Adenine | cytosol | 2.4.2.1 | SA63_RS08865 or SA63_RS12555 or (WP_000224864.1 or WP_001119748.1) | -
Purine-Nucleoside Phosphorylase (Deoxyguanosine) | Deoxyguanosine + phosphate <-> 2-Deoxy-D-ribose 1-phosphate + Guanine | cytosol | 2.4.2.1, 2.4.2.4 | SA63_RS08865 or SA63_RS12555 or (WP_000224864.1 or WP_001119748.1) | -
Guanine Deaminase | Guanine + H2O + H+ -> Ammonium + Xanthine | cytosol | 3.5.4.3 | WP_000565565.1 or SA63_RS16400 | -
Xanthine phosphoribosyltransferase, reversible | Diphosphate + Xanthosine 5-phosphate <-> 5-Phospho-alpha-D-ribose 1-diphosphate + Xanthine | cytosol | 2.4.2.22, 2.4.2.8 | SA63_RS11425 or SA63_RS09870 or WP_001292018.1 | -
Purine-Nucleoside Phosphorylase (Guanosine) | Guanosine + phosphate <-> Guanine + alpha-D-Ribose 1-phosphate | cytosol | 2.4.2.1, 2.4.2.15 | SA63_RS08865 or SA63_RS12555 or (WP_000224864.1 or WP_001119748.1) | -
Purine nucleoside:orthophosphate ribosyltransferase | Nebularine + phosphate <-> Purine + alpha-D-Ribose 1-phosphate | cytosol | - | WP_001119748.1 or WP_000224864.1 | -
adenosine hydrolase | Adenosine + H2O -> Adenine + D-ribose | cytosol | 3.2.2.8 | SA63_RS09275 | -
allantoinase | Allantoin + H2O -> allantoate + H+ | cytosol | 3.5.2.5 | SA63_RS04900 | -
Allantoate amidinohydrolase | allantoate + H2O <-> (-)-Ureidoglycolate + Urea | cytosol | 3.5.3.4 | WP_000195681.1 | -
ureidoglycolate dehydrogenase | NAD+ + (-)-Ureidoglycolate -> H+ + NADH + Oxalureate | cytosol | 1.1.1.154 | (WP_010835776.1 or WP_000703929.1 or SA63_RS04875) or (SA63_RS04875 or WP_010835776.1 or WP_000703929.1) | -
(S)-urdglyc[c]:nad[c]P+ oxidoreductase | NADP+ + (-)-Ureidoglycolate <-> H+ + NADPH + Oxalureate | cytosol | 1.1.1.154 | (SA63_RS04875 or WP_010835776.1 or WP_000703929.1) or (SA63_RS04875 or WP_000703929.1 or WP_010835776.1) | -
5-Nucleotidase (IMP) | H2O + IMP -> Inosine + phosphate | cytosol | 3.1.3.5, 3.1.3.99 | SA63_RS19860 or SA63_RS09185 or SA63_RS05040 | -

Genes: SA63_RS04845, SA63_RS04850, WP_000459942.1, WP_000126601.1, SA63_RS15535, SA63_RS16400, WP_000565565.1, SA63_RS09275, WP_000195681.1, SA63_RS04900, SA63_RS19860, SA63_RS09185, SA63_RS05040, WP_001119748.1, WP_000224864.1, SA63_RS08865, SA63_RS12555, WP_010835776.1, WP_000703929.1, SA63_RS04875, SA63_RS11425, SA63_RS09870, WP_001292018.1